AGORA2 Campylobacter jejuni subsp jejuni 129 258: Nucleotide interconversion
Organism: Campylobacter jejuni subsp jejuni 129 258
53 reactions and 30 genes.

1. Adenylate Kinase (ADK1), EC 2.7.4.3
   AMP + ATP <-> 2 ADP  (cytosol)
   Genes: 889213.3.1522_17.peg

2. adenylate kinase (Inorganic triphosphate) (ADK2), EC 2.7.4.3
   AMP + triphosphate(5-) <-> ADP + Diphosphate  (cytosol)
   Genes: CJE1_RS00775 or WP_002855137.1

3. Adentylate Kinase (GTP) (ADK3), EC 2.7.4.10, 2.7.4.4
   AMP + GTP <-> ADP + GDP  (cytosol)
   Genes: 889213.3.1522_17.peg

4. Adenosine Kinase (ADNK1), EC 2.7.1.20, 2.7.1.74
   Adenosine + ATP -> ADP + AMP + H+  (cytosol)
   Genes: WP_002869216.1 or CJE1_RS02370

5. Adenylosuccinate Synthase (ADSS), EC 6.3.4.4
   L-aspartate + GTP + IMP -> N6-(1,2-Dicarboxyethyl)-AMP + GDP + 2 H+ + phosphate  (cytosol)
   Genes: 889213.3.1146.peg

6. 3, 5-Bisphosphate Nucleotidase (BPNT), EC 3.1.3.7, 3.1.3.97
   H2O + adenosine 3,5-bismonophosphate(4-) -> AMP + phosphate  (cytosol)
   Genes: CJE1_RS01605

7. Cytidylate Kinase (CMP) (CYTK1), EC 2.7.4.14, 2.7.4.25
   ATP + CMP <-> ADP + CDP  (cytosol)

8. adenylate kinase (CTP) (ADK5)
   AMP + CTP <-> ADP + CDP  (cytosol)
   Genes: 889213.3.1522_17.peg

9. Nucleoside-Diphosphate Kinase (ATP:CDP) (NDPK3), EC 2.7.4.6
   ATP + CDP <-> ADP + CTP  (cytosol)
   Genes: CJE1_RS07955 or WP_002859435.1

10. dCTP deaminase (DCTPD2), EC 3.5.4.13
   CTP + H2O + H+ -> Ammonium + UTP  (cytosol)
   Genes: CJE1_RS04075 or WP_002856264.1

11. CTP Synthase (NH3) (CTPS1), EC 6.3.4.2
   ATP + Ammonium + UTP -> ADP + CTP + 2 H+ + phosphate  (cytosol)
   Genes: CJE1_RS05450 or (WP_002854869.1 or CJE1_RS00890)

12. Nucleoside-Diphosphate Kinase (ATP:UDP) (NDPK2), EC 2.7.4.6
   ATP + UDP <-> ADP + UTP  (cytosol)
   Genes: 889213.3.71_16.peg

13. Uridine triphosphate:AMP phosphotransferase (UTPATPT), EC 2.7.4.10
   AMP + UTP <-> ADP + UDP  (cytosol)
   Genes: 889213.3.1522_17.peg

14. Ribonucleoside-Diphosphate Reductase (CDP) (RNDR3), EC 1.17.4.1
   CDP + Reduced thioredoxin -> dCDP + H2O + Oxidized thioredoxin  (cytosol)
   Genes: CJE1_RS01820 or CJE1_RS05435

15. adenylate kinase (dCTP) (ADK8)
   AMP + dCTP <-> ADP + dCDP  (cytosol)
   Genes: 889213.3.1522_17.peg

16. Nucleoside-Diphosphate Kinase (ATP:dCDP) (NDPK7), EC 2.7.4.6
   ATP + dCDP <-> ADP + dCTP  (cytosol)
   Genes: CJE1_RS07955 or WP_002859435.1

17. dCTP deaminase (DCTPD), EC 3.5.4.13
   dCTP + H2O + H+ -> dUTP + Ammonium  (cytosol)
   Genes: WP_002856264.1 or CJE1_RS04075

18. adenylate kinase (dUTP) (ADK11)
   AMP + dUTP <-> ADP + dUDP  (cytosol)
   Genes: 889213.3.1522_17.peg

19. Nucleoside-Diphosphate Kinase (ATP:dUDP) (NDPK6), EC 2.7.4.6
   ATP + dUDP <-> ADP + dUTP  (cytosol)
   Genes: CJE1_RS07955 or WP_002859435.1

20. ATP:dUMP Phosphotransferase (URIDK3), EC 3.2.1.18
   ATP + dUMP <-> ADP + dUDP  (cytosol)
   Genes: WP_002852746.1 or CJE1_RS05245

21. Deoxyguanylate Kinase (dGMP:ATP) (DGK1), EC 2.7.4.12, 2.7.4.13, 2.7.4.8
   ATP + dGMP <-> ADP + dGDP  (cytosol)
   Genes: (WP_002852746.1 or CJE1_RS05245) or (CJE1_RS05245 or WP_002852746.1)

22. adenylate kinase (dGTP) (ADK9)
   AMP + dGTP <-> ADP + dGDP  (cytosol)
   Genes: 889213.3.1522_17.peg

23. Nucleoside-Diphosphate Kinase (ATP:dGDP) (NDPK5), EC 2.7.4.6
   ATP + dGDP <-> ADP + dGTP  (cytosol)
   Genes: CJE1_RS07955 or WP_002859435.1

24. Deoxyuridine Kinase (ATP:Deoxyuridine) (DURIK1), EC 2.7.1.145, 2.7.1.21
   ATP + Deoxyuridine -> ADP + dUMP + H+  (cytosol)
   Genes: WP_002869137.1

25. Thymidylate Synthase (TMDS), EC 2.1.1.45
   dUMP + 5,10-Methylenetetrahydrofolate -> 7,8-Dihydrofolate + dTMP  (cytosol)

26. DTMP Kinase (DTMPK), EC 2.7.4.12, 2.7.4.13, 2.7.4.9
   ATP + dTMP -> ADP + dTDP  (cytosol)
   Genes: WP_002856897.1 or CJE1_RS00955

27. adenylate kinase (dTTP) (ADK10)
   AMP + dTTP <-> ADP + dTDP  (cytosol)
   Genes: 889213.3.1522_17.peg

28. Nucleoside-Diphosphate Kinase (ATP:dTDP) (NDPK4), EC 2.7.4.6
   ATP + dTDP <-> ADP + dTTP  (cytosol)
   Genes: CJE1_RS07955 or WP_002859435.1

29. Deoxyuridine Phosphorylase (DURIPP), EC 2.4.2.1, 2.4.2.2, 2.4.2.3, 2.4.2.4
   Deoxyuridine + phosphate <-> 2-Deoxy-D-ribose 1-phosphate + uracil  (cytosol)
   Genes: WP_002869296.1

30. Guanosine ribohydrolase (GNNUC), EC 3.2.2.1
   Guanosine + H2O -> Guanine + D-ribose  (cytosol)
   Genes: CJE1_RS06170

31. IMP Dehydrogenase (IMPD), EC 1.1.1.205
   H2O + IMP + NAD+ -> H+ + NADH + Xanthosine 5-phosphate  (cytosol)
   Genes: 889213.3.810_19.peg

32. GMP Synthase (GMPS2), EC 6.3.5.2
   ATP + L-glutamine + H2O + Xanthosine 5-phosphate -> AMP + L-glutamate + GMP + 2 H+ + Diphosphate  (cytosol)
   Genes: 889213.3.896_17.peg

33. Guanylate Kinase (GMP:ATP) (GK1), EC 2.7.4.8
   ATP + GMP <-> ADP + GDP  (cytosol)
   Genes: (WP_002852746.1 or CJE1_RS05245) or (CJE1_RS05245 or WP_002852746.1)

34. guanylate kinase (GMPdATP) (GK2), EC 2.7.4.8
   dATP + GMP <-> dADP + GDP  (cytosol)
   Genes: CJE1_RS05245 or WP_002852746.1

35. adenylate kinase (dATP) (ADK7)
   AMP + dATP <-> ADP + dADP  (cytosol)
   Genes: 889213.3.1522_17.peg

36. Nucleoside-Diphosphate Kinase (ATP:dADP) (NDPK8), EC 2.7.4.6
   ATP + dADP <-> ADP + dATP  (cytosol)
   Genes: CJE1_RS07955 or WP_002859435.1

37. ATP:AMP Phosphotransferase Ec:2.7.4.11 (r0345)
   ATP + dAMP(2-) <-> ADP + dADP  (cytosol)
   Genes: CJE1_RS00775 or WP_002855137.1

38. Inosine hydrolase (INSH), EC 3.2.2.8
   H2O + Inosine -> Hypoxanthine + D-ribose  (cytosol)
   Genes: CJE1_RS06170

39. Nucleoside-Diphosphate Kinase (ATP:GDP) (NDPK1), EC 2.7.4.6
   ATP + GDP <-> ADP + GTP  (cytosol)
   Genes: CJE1_RS07955 or WP_002859435.1

40. Nucleoside-Diphosphate Kinase (ATP:DIDP) (NDPK10), EC 2.7.4.6
   ATP + dIDP <-> ADP + dITP(4-)  (cytosol)
   Genes: WP_002859435.1

41. Nucleoside-Diphosphate Kinase (ATP:IDP) (NDPK9), EC 2.7.4.6
   ATP + IDP(3-) <-> ADP + ITP(3-)  (cytosol)
   Genes: CJE1_RS07955 or WP_002859435.1

42. ATP:nucleoside-phosphate phosphotransferase (NPPH)
   ATP + Nucleoside phosphate <-> ADP + Nucleoside diphosphate  (cytosol)
   Genes: WP_002852746.1 or CJE1_RS05245

43. guanosine-3,5-bis(diphosphate) 3-diphosphatase (PPGPPDP), EC 3.1.7.2
   H2O + Guanosine 3,5-bis(diphosphate) -> GDP + Diphosphate  (cytosol)
   Genes: CJE1_RS04180

44. Purine-Nucleoside Phosphorylase (Adenosine) (PUNP1), EC 2.4.2.1
   Adenosine + phosphate <-> Adenine + alpha-D-Ribose 1-phosphate  (cytosol)
   Genes: WP_002869296.1

45. Purine-Nucleoside Phosphorylase (Xanthosine) (PUNP7), EC 2.4.2.-, 2.4.2.1
   phosphate + xanthosine <-> alpha-D-Ribose 1-phosphate + Xanthine  (cytosol)
   Genes: WP_002869296.1

46. Ribonucleoside-Diphosphate Reductase (ADP) (RNDR1), EC 1.17.4.1
   ADP + Reduced thioredoxin -> dADP + H2O + Oxidized thioredoxin  (cytosol)
   Genes: CJE1_RS01820 or CJE1_RS05435

47. Ribonucleoside-Diphosphate Reductase (GDP) (RNDR2), EC 1.17.4.1
   GDP + Reduced thioredoxin -> dGDP + H2O + Oxidized thioredoxin  (cytosol)
   Genes: CJE1_RS01820 or CJE1_RS05435

48. Ribonucleoside-Diphosphate Reductase (UDP) (RNDR4), EC 1.17.4.1
   Reduced thioredoxin + UDP -> dUDP + H2O + Oxidized thioredoxin  (cytosol)
   Genes: CJE1_RS01820 or CJE1_RS05435

49. Sulfate Adenylyltransferase (SADT), EC 2.7.7.4
   ATP + H+ + sulfate -> 5-adenylyl sulfate(2-) + Diphosphate  (cytosol)
   Genes: 889213.3.907_4.peg or 889213.3.908_11.peg

50. Thymidine Kinase (ATP:Thymidine) (TMDK1), EC 2.7.1.145, 2.7.1.21
   ATP + Thymidine -> ADP + dTMP + H+  (cytosol)
   Genes: WP_002869137.1

51. UMP Kinase (UMPK), EC 2.7.4.14, 2.7.4.22, 2.7.4.4
   ATP + UMP <-> ADP + UDP  (cytosol)
   Genes: (WP_002855137.1 or CJE1_RS00775) or (WP_002852746.1 or CJE1_RS05245)

52. Guanosine Aminohydrolase (r1384), EC 3.5.4.15
   Guanosine + H2O + H+ <-> Ammonium + xanthosine  (cytosol)
   Genes: CJE1_RS07010

53. Xanthosine hydrolase (XTSNH), EC 3.2.2.8
   H2O + xanthosine -> D-ribose + Xanthine  (cytosol)
   Genes: CJE1_RS06170